# De Novo Triacylglycerol Biosynthesis TG(18:2(9Z,12Z)/18:2(9Z,12Z)/22:6(4Z,7Z,10Z,13Z,16Z,19Z)) (SMP0090669, PW091689)

Organism: Rattus norvegicus
Category: Metabolic

## Description
A triglyceride (TG, triacylglycerol, TAG, or triacylglyceride) is an ester derived from glycerol and three fatty acids. Triglycerides are the main constituents of body fat in humans and other animals, as well as vegetable fat. They are also present in the blood to enable the bidirectional transference of adipose fat and blood glucose from the liver, and are a major component of human skin oils (Wikipedia). De novo biosynthesis of triglycerides is also known as the phosphatidic acid pathway, and it is mainly associated with the liver and adipose tissue. All membrane-localized enzymes are coloured dark green in the image. First, dihydroxyacetone phosphate (or glycerone phosphate) from glycolysis is used by the cytosolic enzyme glycerol-3-phosphate dehydrogenase [NAD(+)] to synthesize sn-glycerol 3-phosphate. Second, the mitochondrial outer membrane enzyme glycerol-3-phosphate acyltransferase esterifies an acyl-group to the sn-1 position of sn-glycerol 3-phosphate to form 1-acyl-sn-glycerol 3-phosphate (lysophosphatidic acid or LPA). The next three steps are localized to the endoplasmic reticulum membrane. The enzyme 1-acyl-sn-glycerol-3-phosphate acyltransferase converts LPA into phosphatidic acid (1,2-diacyl-sn-glycerol 3-phosphate) by esterifying an acyl-group to the sn-2 position of the glycerol backbone. Next, magnesium-dependent phosphatidate phosphatase catalyzes the conversion of phosphatidic acid into diacylglycerol. Last, the enzyme diacylglycerol O-acyltransferase synthesizes triacylglycerol from diacylglycerol and a fatty acyl-CoA.

## Proteins
Glycerol-3-phosphate dehydrogenase [NAD(+)] (Gpd1l, D3ZAP9); Glycerol-3-phosphate acyltransferase 2, mitochondrial (Gpat2, D3ZI76); 1-acylglycerol-3-phosphate O-acyltransferase 1; Lipin 2; Diacylglycerol O-acyltransferase 1 (Dgat1, Q9ERM3)

## Metabolites
Coenzyme A; DG(18:2(9Z,12Z)/18:2(9Z,12Z)/0:0); Dihydroxyacetone phosphate; Docosahexaenoyl-CoA; Glycerol 3-phosphate; Hydrogen Ion; LPA(18:2(9Z,12Z)/0:0); Linoleoyl-CoA; NAD; NADH; PA(18:2(9Z,12Z)/18:2(9Z,12Z)); Phosphate; TG(18:2(9Z,12Z)/18:2(9Z,12Z)/22:6(4Z,7Z,10Z,13Z,16Z,19Z))[iso3]; Water

## Reactions
1. NADH + Dihydroxyacetone phosphate + Hydrogen Ion => NAD + Glycerol 3-phosphate; enzyme: Glycerol-3-phosphate dehydrogenase [NAD(+)], cytoplasmic (Gpd1l)
2. Linoleoyl-CoA + Glycerol 3-phosphate => Coenzyme A + LPA(18:2(9Z,12Z)/0:0); enzyme: Glycerol-3-phosphate acyltransferase 2, mitochondrial (Gpat2)
3. Transport: LPA(18:2(9Z,12Z)/0:0) [Mitochondrial Outer Membrane] => LPA(18:2(9Z,12Z)/0:0) [Endoplasmic Reticulum Membrane]
4. Linoleoyl-CoA + LPA(18:2(9Z,12Z)/0:0) => Coenzyme A + PA(18:2(9Z,12Z)/18:2(9Z,12Z)); enzyme: 1-acylglycerol-3-phosphate O-acyltransferase 1
5. Water + PA(18:2(9Z,12Z)/18:2(9Z,12Z)) => DG(18:2(9Z,12Z)/18:2(9Z,12Z)/0:0) + Phosphate; enzyme: Lipin 2
6. DG(18:2(9Z,12Z)/18:2(9Z,12Z)/0:0) + Docosahexaenoyl-CoA => Coenzyme A + TG(18:2(9Z,12Z)/18:2(9Z,12Z)/22:6(4Z,7Z,10Z,13Z,16Z,19Z))[iso3]; enzyme: Diacylglycerol O-acyltransferase (Dgat1)

## Linked pathways
Glycolysis via Dihydroxyacetone phosphate